# Cardiolipin Biosynthesis CL(i-12:0/14:0/i-17:0/24:0) (SMP0676062)

Organism: Rattus norvegicus
Category: Metabolite Pathway / Metabolic
Propagated by homology from SMP0231198

## Summary
Cardiolipin (CL) is an important component of the inner mitochondrial membrane where it constitutes about 20% of the total lipid composition. It is essential for the optimal function of numerous enzymes that are involved in mitochondrial energy metabolism (Wikipedia). Cardiolipin biosynthesis occurs mainly in the mitochondria, but there also exists an alternative synthesis route for CDP-diacylglycerol that takes place in the endoplasmic reticulum. This second route may supplement this pathway. All membrane-localized enzymes are coloured dark green in the image. First, dihydroxyacetone phosphate (or glycerone phosphate) from glycolysis is used by the cytosolic enzyme glycerol-3-phosphate dehydrogenase [NAD(+)] to synthesize sn-glycerol 3-phosphate. Second, the mitochondrial outer membrane enzyme glycerol-3-phosphate acyltransferase esterifies an acyl-group to the sn-1 position of sn-glycerol 3-phosphate to form 1-acyl-sn-glycerol 3-phosphate (lysophosphatidic acid or LPA). Third, the enzyme 1-acyl-sn-glycerol-3-phosphate acyltransferase converts LPA into phosphatidic acid (PA or 1,2-diacyl-sn-glycerol 3-phosphate) by esterifying an acyl-group to the sn-2 position of the glycerol backbone. PA is then transferred to the inner mitochondrial membrane to continue cardiolipin synthesis. Fourth, magnesium-dependent phosphatidate cytidylyltransferase catalyzes the conversion of PA into CDP-diacylglycerol. Fifth, CDP-diacylglycerol--glycerol-3-phosphate 3-phosphatidyltransferase synthesizes phosphatidylglycerophosphate (PGP). Sixth, phosphatidylglycerophosphatase and protein-tyrosine phosphatase dephosphorylates PGP to form phosphatidylglycerol (PG). Last, cardiolipin synthase catalyzes the synthesis of cardiolipin by transferring a phosphatidyl group from a second CDP-diacylglycerol to PG. It requires a divalent metal cation cofactor.

## References
PMID 15057822, PMID 22673903, PMID 15489334, PMID 15632090